Threonine and Lysine Metabolism in Halomonas xinjiangensis TRM 0175
Subsystem of EMBL GEMs Halomonas xinjiangensis TRM 0175, a genome-scale metabolic model of Halomonas xinjiangensis TRM 0175. It holds 13 reactions and 17 genes.
The model file names no subsystems; reactions are grouped by the subsystem or pathway that their identifiers have in BiGG, VMH, KEGG or MetaCyc, so a group may be only a fragment of its pathway.

reaction | equation | compartment | EC | gene rule | PMID
ASPK: Aspartate kinase | L-Aspartate + ATP <=> 4-Phospho-L-aspartate + ADP | cytosol | 2.7.2.4 | WP_043528319.1 | -
ASAD: Aspartate-semialdehyde dehydrogenase | L-Aspartate 4-semialdehyde + NADP+ + Phosphate <=> 4-Phospho-L-aspartate + H+ + NADPH | cytosol | 1.2.1.11 | WP_043532438.1 | -
ATHRDHr: L-allo-threonine dehydrogenase | L-Allo-threonine + NADP+ <=> L-2-Amino-3-oxobutanoate + H+ + NADPH | cytosol | 1.1.1.381 | WP_043527594.1 or WP_043530087.1 | -
HSDy: Homoserine dehydrogenase (NADPH) | L-Homoserine + NADP+ <=> L-Aspartate 4-semialdehyde + H+ + NADPH | cytosol | 1.1.1.3 | WP_043527489.1 | -
DHDPS: Dihydrodipicolinate synthase | L-Aspartate 4-semialdehyde + Pyruvate => 2,3-Dihydrodipicolinate + H+ + 2 H2O | cytosol | - | WP_043528147.1 or WP_043530913.1 | -
DHDPRy: Dihydrodipicolinate reductase (NADPH) | 2,3-Dihydrodipicolinate + H+ + NADPH => NADP+ + 2,3,4,5-Tetrahydrodipicolinate | cytosol | 1.3.1.26 | WP_043530892.1 | -
THDPS: Tetrahydrodipicolinate succinylase | H2O + Succinyl-CoA + 2,3,4,5-Tetrahydrodipicolinate => CoA + N-Succinyl-2-L-amino-6-oxoheptanedioate | cytosol | 2.3.1.117 | WP_043529290.1 | -
SDPTA: Succinyldiaminopimelate transaminase | 2-Oxoglutarate + N-Succinyl-LL-2,6-diaminoheptanedioate <=> L-Glutamate + N-Succinyl-2-L-amino-6-oxoheptanedioate | cytosol | 2.6.1.17 | WP_043529294.1 or WP_043529620.1 | -
HSK: Homoserine kinase | ATP + L-Homoserine => ADP + H+ + O-Phospho-L-homoserine | cytosol | 2.7.1.39 | WP_043528437.1 | -
THRS: Threonine synthase | H2O + O-Phospho-L-homoserine => Phosphate + L-Threonine | cytosol | 4.2.3.1 | WP_043529223.1 | -
SDPDS: Succinyl-diaminopimelate desuccinylase | H2O + N-Succinyl-LL-2,6-diaminoheptanedioate => LL-2,6-Diaminoheptanedioate + Succinate | cytosol | 3.5.1.18 | WP_043529287.1 or WP_043531851.1 | -
DAPE: Diaminopimelate epimerase | LL-2,6-Diaminoheptanedioate <=> Meso-2,6-Diaminoheptanedioate | cytosol | 5.1.1.7 | WP_043530931.1 | -
DAPDC: Diaminopimelate decarboxylase | Meso-2,6-Diaminoheptanedioate + H+ => CO2 + L-Lysine | cytosol | 4.1.1.20 | WP_043530930.1 | -

Genes: WP_043532438.1, WP_043528319.1, WP_043527594.1, WP_043530087.1, WP_043530930.1, WP_043530931.1, WP_043530892.1, WP_043528147.1, WP_043530913.1, WP_043527489.1, WP_043528437.1, WP_043529287.1, WP_043531851.1, WP_043529294.1, WP_043529620.1, WP_043529290.1, WP_043529223.1